A KEGG organism pathway
Organism: Phosphitispora sp. TUW77 (Prokaryotes > Bacteria > Clostridia > Phosphitispora)
Projected from a reference pathway through KEGG orthologs, so not all of it need apply to this organism.
Only part of this genome's gene assignments is listed here.

Reactions:
  Hydrogen sulfide => L-Cysteine. O-Acetyl-L-serine + Hydrogen sulfide <=> L-Cysteine + Acetate (R00897, EC 2.5.1.47). Catalysed by cysteine synthase: cysK (ABFY19_10595).

Name of this pathway: Sulfur cycle - Phosphitispora sp. TUW77
KEGG pathway phos01320
Class: Pathway map

Sulfur is one of the six most common chemical elements CHNOPS that constitute living organisms. This map shows a biogeochemical cycle of sulfur compounds and how different microorganisms are responsible for chemical transformations under different environments including atmospheric, hydrospheric and lithospheric environments. Details of chemical reactions and responsible enzymes are shown in map00920 for Sulfur metabolism. Here chemical transformations are represented by KEGG modules, including sulfur reduction from elemental sulfur to hydrogen sulfide by sulfur-reducing bacteria and archaea, sulfide oxidation from hydrogen sulfide to elemental sulfur by sulfur-oxidizing phototrophs, sulfur oxidataion from thiosulfate to sulfate by sulfur-oxidizing chemotrophs, dissimilatory sulfate reduction by sulfate-reducing bacteria and archaea, and assimilatory sulfate reduction by both prokaryotes and eukaryotes excluding animals.

Modules complete in this genome:
  Cysteine biosynthesis, serine => cysteine (M00021)
